Propanoate metabolism in Homo sapiens
Subsystem of workspace (SysBioChalmers/LiverCellMetabolismSimulation), a genome-scale metabolic model of Homo sapiens. It holds 17 reactions and 46 genes.

1. HMR_0153, EC 6.2.1.17, 6.2.1.1, 3.1.2.2
   ATP + CoA + propanoate => AMP + PPi + propanoyl-CoA  (cytosol)
   Genes: ACSS3 or ACSS2 or ACSS1

2. HMR_4331, EC 6.2.1.17, 6.2.1.1
   AMP + propanoyl-CoA <=> CoA + propinol adenylate  (cytosol)
   Genes: ACSS3 or ACSS2 or ACSS1

3. HMR_8078
   H2O + OAA + propanoyl-CoA => 2-methylcitrate + CoA  (cytosol)

4. HMR_3797, EC 6.2.1.17
   ATP + CoA + propanoate => AMP + PPi + propanoyl-CoA  (mitochondrion)
   Genes: ACSS3 or ACSS2 or ACSS1

5. HMR_3212, EC 1.3.99.3
   FAD + propanoyl-CoA <=> acrylyl-CoA + FADH2  (mitochondrion)
   Genes: ACAD10 or ACADM or ACADS or ACAD8 or ACAD9 or ACADSB or ACAD11

6. HMR_3800, EC 1.2.7.2
   2-oxobutyrate + CoA + NAD+ => CO2 + H+ + NADH + propanoyl-CoA  (mitochondrion)

7. HMR_4105, EC 4.1.1.9
   malonyl-CoA => acetyl-CoA + CO2  (cytosol)
   Genes: MLYCD

8. HMR_4106, EC 4.1.1.9
   malonyl-CoA => acetyl-CoA + CO2  (mitochondrion)
   Genes: MLYCD

9. HMR_4107, EC 4.1.1.9
   malonyl-CoA => acetyl-CoA + CO2  (compartment p)
   Genes: MLYCD

10. HMR_4459, EC 6.2.1.1, 6.2.1.17
   ATP + propanoate => PPi + propinol adenylate  (cytosol)
   Genes: ACSS3 or ACSS2 or ACSS1

11. HMR_4460, EC 6.2.1.1, 6.2.1.17
   ATP + propanoate <=> PPi + propinol adenylate  (mitochondrion)
   Genes: ACSS3 or ACSS2 or ACSS1

12. HMR_4464, EC 4.1.1.4
   acetoacetate => acetone + CO2  (mitochondrion)

13. HMR_4741, EC 3.1.2.4
   3-hydroxypropionyl-CoA + H2O => CoA + hydracrylate  (mitochondrion)
   Genes: HIBCH

14. HMR_4497, EC 1.1.1.59
   hydracrylate + NAD+ => 3-oxopropanoate + H+ + NADH  (mitochondrion)
   Genes: DHCR24

15. HMR_4282, EC 1.2.1.18, 1.2.1.27
   3-oxopropanoate + CoA + NAD+ => acetyl-CoA + CO2 + H+ + NADH  (mitochondrion)
   Genes: ALDH6A1

16. 3-Oxopropionyl Coenzyme A:NAD+ Oxidoreductase
   H+ + malonyl-CoA + NADPH <=> H2O + NADP+ + 3-oxopropionyl-CoA  (mitochondrion)

17. HMR 9804, EC 1.1.1.-
   3-hydroxypropionyl-CoA + NADP+ <=> H+ + NADPH + 3-oxopropionyl-CoA  (mitochondrion)
   Genes: HSD17B14 or HSD3B7 or DHRS2 or HTATIP2 or ENSG00000112474 or RDH10 or MDH1B or RDH12 or CBR4 or CTBP1 or RDH13 or BDH2 or HSD11B1L or SDR9C7 or SDR16C5 or HSD11B2 or SDR42E2 or SDR42E1 or WWOX or AKR1C1 or ENSG00000196326 or ADH5 or AKR1B10 or HSD17B11 or AKR1C4 or HSD17B8 or ENSG00000225312 or AKR1B15 or ENSG00000228357 or ENSG00000228712 or ENSG00000232357 or RDH14

Genes: ACSS3, ACSS2, ACSS1, ACAD10, ACADM, ACADS, ACAD8, ACAD9, ACADSB, ACAD11, MLYCD, ALDH6A1, DHCR24, HIBCH, HSD17B14, HSD3B7, DHRS2, HTATIP2, ENSG00000112474, RDH10, MDH1B, RDH12, CBR4, CTBP1, RDH13, BDH2, HSD11B1L, SDR9C7, SDR16C5, HSD11B2, SDR42E2, SDR42E1, WWOX, AKR1C1, ENSG00000196326, ADH5, AKR1B10, HSD17B11, AKR1C4, HSD17B8, ENSG00000225312, AKR1B15, ENSG00000228357, ENSG00000228712, ENSG00000232357, RDH14